717960.3 (emmamglass/PATHGENN): Riboflavin metabolism
Organism: Faecalitalea cylindroides T2-87
12 reactions and 30 genes.
The model file names no subsystems; reactions are grouped by the subsystem or pathway that their identifiers have in BiGG, VMH, KEGG or MetaCyc, so a group may be only a fragment of its pathway.
The model names genes by KEGG entries, such as pms:KNP414_03719. These are probably homologs, not this organism's own genes.

1. 5-amino-6-(5-phosphoribitylamino)uracil phosphatase (rxn31834_c), EC 3.1.3.-, 3.1.3.104
   5-Amino-6--5-phosphoribitylaminouracil + H2O => 4--1-D-Ribitylamino-5-aminouracil + Phosphate  (cytosol)
   Genes: pms:KNP414_03719 or shv:AAT16_03310 or vig:BKP57_17365 or crn:CAR_c10040 or eav:EH197_16545 or vne:CFK40_16700 or bgy:BGLY_1231 or ocn:CUC15_14390 or nmk:CHR53_11150 or bcir:C2I06_06820 or ptl:AOT13_15145 or ahk:NCTC10172_00676 or spor:SporoP33_13225 or bco:Bcell_4192 or vhl:BME96_15615 or sje:AAV35_001515 or erm:EYR00_04730 or blut:EW640_12770 or bmq:BMQ_1974 or bao:BAMF_3424

2. 5-amino-6-(D-ribitylamino)uracil butanedionetransferase (rxn32021_c), EC 2.5.1.78
   4--1-D-Ribitylamino-5-aminouracil + 3-4-dihydroxy-2-butanone4-phosphate => 2 H2O + Phosphate + H+ + 6-7-Dimethyl-8--1-D-ribityllumazine  (cytosol)
   Genes: euc:EC1_01480

3. 6,7-Dimethyl-8-(1-D-ribityl)lumazine:6,7-dimethyl-8-(1-D-ribityl) (rxn32591_c), EC 2.5.1.9
   2 6-7-Dimethyl-8--1-D-ribityllumazine + H+ => Riboflavin + 4--1-D-Ribitylamino-5-aminouracil  (cytosol)
   Genes: euc:EC1_01500

4. ATP:riboflavin 5'-phosphotransferase (rxn32424_c), EC 2.7.1.26
   Riboflavin + ATP <=> FMN + ADP  (cytosol)
   Genes: euc:EC1_12970 or fpla:A4U99_08190 or clo:HMPREF0868_0253 or sbr:SY1_23010

5. ATP:FMN adenylyltransferase (rxn33129_c), EC 2.7.7.2
   ATP + FMN => FAD + PPi  (cytosol)
   Genes: euc:EC1_12970 or fpla:A4U99_08190 or clo:HMPREF0868_0253 or sbr:SY1_23010

6. Fmn Hydrolase (rxn38689_c), EC 3.1.3.-, 3.1.3.102, 3.1.3.2
   H2O + FMN => Phosphate + H+ + Riboflavin  (cytosol)
   Genes: erm:EYR00_04730

7. 3,4-Dihydroxy-2-butanone 4-phosphate synthase (rxn32814_c), EC 4.1.99.12
   D-Ribulose5-phosphate => 3-4-dihydroxy-2-butanone4-phosphate + Formate + H+  (cytosol)
   Genes: euc:EC1_01490

8. GTP 7,8-8,9-dihydrolase (diphosphate-forming) (rxn32287_c), EC 3.5.4.25
   3 H2O + GTP => 2,5-Diamino-6-(5'-phosphoribosylamino)-4-pyrimidineone + PPi + Formate + 3 H+  (cytosol)
   Genes: euc:EC1_01490

9. 2,5-Diamino-6-hydroxy-4-(5-phosphoribosylamino)-pyrimidine 2-aminohydrolase (rxn32932_c), EC 3.5.4.26
   H2O + H+ + 2,5-Diamino-6-(5'-phosphoribosylamino)-4-pyrimidineone => 5-Amino-6--5-phosphoribosylaminouracil + NH3  (cytosol)
   Genes: aarg:Aargi30884_20900

10. 5-Amino-6-(5-Phosphoribitylamino)Uracil:Nadp+ 1'-Oxidoreductase (rxn33143_c), EC 1.1.1.193
   NADP + 5-Amino-6--5-phosphoribitylaminouracil <=> NADPH + H+ + 5-Amino-6--5-phosphoribosylaminouracil  (cytosol)
   Genes: aarg:Aargi30884_20900 or pmc:P9515_01181

11. 2,5-Diamino-6-(5-Phospho-D-Ribitylamino)Pyrimidin-4(3H)-One:Nad+ 1'-Oxidoreductase (rxn10504_c), EC 1.1.1.302
   NADH + H+ + 2,5-Diamino-6-(5'-phosphoribosylamino)-4-pyrimidineone <=> 2,5-diamino-6-ribitylamino-4(3H)-pyrimidinone 5'-phosphate + NAD  (cytosol)
   Genes: blau:DQQ01_02765

12. 2,5-Diamino-6-(5-Phospho-D-Ribitylamino)Pyrimidin-4(3H)-One:Nadp+ 1'-Oxidoreductase (rxn10505_c), EC 1.1.1.302
   NADPH + H+ + 2,5-Diamino-6-(5'-phosphoribosylamino)-4-pyrimidineone <=> NADP + 2,5-diamino-6-ribitylamino-4(3H)-pyrimidinone 5'-phosphate  (cytosol)
   Genes: blau:DQQ01_02765